salidroside biosynthesis in an organism or community that the file does not name
Subsystem of Mada106 (Talon-Jost/SynCom), a genome-scale metabolic model of an organism or community that the file does not name. It holds 35 reactions and 6 genes.

1. Ethanol:NAD+ oxidoreductase, EC 1.1.1.1
   NAD + Ethanol <-> H+ + NADH + Acetaldehyde  (cytosol)
   Genes: gnl_DSMZ_unitig_0_quiver_consensus_2879521_2878382
   KEGG R00754; MetaNetX MNXR95725

2. Glycerol:NAD+ oxidoreductase, EC 1.1.1.21, 1.1.1.139
   NAD + Glycerol <-> H+ + NADH + D-Glyceraldehyde  (cytosol)
   Genes: gnl_DSMZ_unitig_0_quiver_consensus_2879521_2878382 or gnl_DSMZ_unitig_0_quiver_consensus_3015558_3014731 or gnl_DSMZ_unitig_0_quiver_consensus_3145534_3146394
   KEGG R01036; MetaNetX MNXR95709

3. Retinol:NAD+ oxidoreductase, EC 1.1.1.105
   NAD + Retinol <-> H+ + NADH + Retinal  (cytosol)
   Genes: gnl_DSMZ_unitig_0_quiver_consensus_251566_252099 or gnl_DSMZ_unitig_0_quiver_consensus_2879521_2878382
   KEGG R02124; MetaNetX MNXR103439

4. Tryptamine:oxygen oxidoreductase(deaminating)(flavin-containing), EC 1.4.3.4, 1.4.3.9
   H2O + O2 + Tryptamine -> H2O2 + NH3 + Indoleacetaldehyde  (cytosol)
   Genes: gnl_DSMZ_unitig_0_quiver_consensus_1225161_1226444
   KEGG R02173; MetaNetX MNXR104952

5. Propane-1,3-diol:NAD+ 1-oxidoreductase, EC 1.1.1.202
   H+ + NADH + Propanal <-> NAD + Optal  (cytosol)
   Genes: gnl_DSMZ_unitig_0_quiver_consensus_2871294_2872535 or gnl_DSMZ_unitig_0_quiver_consensus_2879521_2878382
   KEGG R02377; MetaNetX MNXR95727

6. Tyramine:oxygen oxidoreductase(deaminating)(flavin-containing), EC 1.4.3.4, 1.4.3.9
   H2O + O2 + Tyramine -> H2O2 + NH3 + 4-Hydroxyphenylacetaldehyde  (cytosol)
   Genes: gnl_DSMZ_unitig_0_quiver_consensus_1225161_1226444
   KEGG R02382; MetaNetX MNXR104996

7. 4-Hydroxyphenylethanol:NAD+ oxidoreductase, EC 1.1.1.1
   NAD + Tyrosol <-> H+ + NADH + 4-Hydroxyphenylacetaldehyde  (cytosol)
   Genes: gnl_DSMZ_unitig_0_quiver_consensus_2879521_2878382
   KEGG R04304; MetaNetX MNXR108795

8. Aminoacetone:oxygen oxidoreductase(deaminating)(flavin-containing), EC 1.4.3.4, 1.4.3.9
   H2O + O2 + Aminoacetone -> H2O2 + NH3 + 2-Oxopropanal  (cytosol)
   Genes: gnl_DSMZ_unitig_0_quiver_consensus_1225161_1226444
   KEGG R02529; MetaNetX MNXR95149

9. 4-[(1R)-2-Amino-1-hydroxyethyl]-1,2-benzenediol:oxygen oxidoreductase(deaminating)(flavin-containing), EC 1.4.3.4, 1.4.3.9
   H2O + O2 + Arterenol -> H2O2 + NH3 + 3,4-Dihydroxymandelaldehyde  (cytosol)
   Genes: gnl_DSMZ_unitig_0_quiver_consensus_1225161_1226444
   KEGG R02532; MetaNetX MNXR94988

10. 3,4-Dihydroxyphenylethyleneglycol:NAD+ oxidoreductase, EC 1.1.1.1
   NAD + 3,4-Dihydroxyphenylethyleneglycol <-> H+ + NADH + 3,4-Dihydroxymandelaldehyde  (cytosol)
   Genes: gnl_DSMZ_unitig_0_quiver_consensus_2879521_2878382
   KEGG R04880; MetaNetX MNXR94833

11. Phenylethylalcohol:NAD+ oxidoreductase, EC 1.1.1.1
   NAD + 2-phenylethanol <-> H+ + NADH + alpha-Tolualdehyde  (cytosol)
   Genes: gnl_DSMZ_unitig_0_quiver_consensus_2879521_2878382
   KEGG R02611; MetaNetX MNXR95722

12. Phenethylamine:oxygen oxidoreductase (deaminating), EC 1.4.3.4, 1.4.3.9
   H2O + O2 + Phenethylamine -> H2O2 + NH3 + alpha-Tolualdehyde  (cytosol)
   Genes: gnl_DSMZ_unitig_0_quiver_consensus_1225161_1226444
   KEGG R02613; MetaNetX MNXR102461

13. 5-Hydroxytryptamine:oxygen oxidoreductase(deaminating)(flavin-containing), EC 1.4.3.4, 1.4.3.9
   H2O + O2 + Serotonin -> H2O2 + NH3 + 5-Hydroxyindoleacetaldehyde  (cytosol)
   Genes: gnl_DSMZ_unitig_0_quiver_consensus_1225161_1226444
   KEGG R02908; MetaNetX MNXR95082

14. 4-[(1R)-1-Hydroxy-2-(methylamino)ethyl]-1,2-benzenediol:oxygen oxidoreductase(deaminating)(flavin-containing), EC 1.4.3.4, 1.4.3.9
   H2O + O2 + L-Adrenaline -> H2O2 + Methanamine + 3,4-Dihydroxymandelaldehyde  (cytosol)
   Genes: gnl_DSMZ_unitig_0_quiver_consensus_1225161_1226444
   KEGG R02919; MetaNetX MNXR107825

15. N-Acetylputrescine:oxygen oxidoreductase(deaminating)(flavin-containing), EC 1.4.3.4, 1.4.3.9
   H2O + O2 + N-Acetylputrescine -> H2O2 + NH3 + N4-Acetylaminobutanal  (cytosol)
   Genes: gnl_DSMZ_unitig_0_quiver_consensus_1225161_1226444
   KEGG R04025; MetaNetX MNXR95900

16. 4-(2-Aminoethyl)-1,2-benzenediol:oxygen oxidoreductase(deaminating)(flavin-containing), EC 1.4.3.4, 1.4.3.9
   H2O + O2 + Dopamine -> H2O2 + NH3 + Protocatechuatealdehyde  (cytosol)
   Genes: gnl_DSMZ_unitig_0_quiver_consensus_1225161_1226444
   KEGG R04300; MetaNetX MNXR94989

17. N-Methylhistamine:oxygen oxidoreductase (deaminating) (copper-containing), EC 1.4.3.4, 1.4.3.9
   H2O + O2 + 3-Methylhistamine -> H2O2 + NH3 + Methylimidazoleacetaldehyde  (cytosol)
   Genes: gnl_DSMZ_unitig_0_quiver_consensus_1225161_1226444
   KEGG R04674; MetaNetX MNXR109037

18. rxn03282, EC 1.1.1.1
   NAD + 5beta-Cholestane-3alpha,7alpha,26-triol <-> H+ + NADH + 3alpha,7alpha-Dihydroxy-5beta-cholestan-26-al  (cytosol)
   Genes: gnl_DSMZ_unitig_0_quiver_consensus_2879521_2878382
   KEGG R04805; MetaNetX MNXR109129

19. 3-Methoxytyramine:oxygen oxidoreductase (deaminating) (copper-containing), EC 1.4.3.4, 1.4.3.9
   H2O + O2 + 3-Methoxytyramine -> H2O2 + NH3 + 3-Methoxy-4-hydroxyphenylacetaldehyde  (cytosol)
   Genes: gnl_DSMZ_unitig_0_quiver_consensus_1225161_1226444
   KEGG R04890; MetaNetX MNXR94931

20. L-Normetanephrine:oxygen oxidoreductase (deaminating) (copper-containing), EC 1.4.3.4, 1.4.3.9
   H2O + O2 + L-Normetanephrine -> H2O2 + NH3 + 3-Methoxy-4-hydroxyphenylglycolaldehyde  (cytosol)
   Genes: gnl_DSMZ_unitig_0_quiver_consensus_1225161_1226444
   KEGG R04893; MetaNetX MNXR109198

21. L-Metanephrine:oxygen oxidoreductase (deaminating) (flavin-containing), EC 1.4.3.4, 1.4.3.9
   H2O + O2 + L-Metanephrine -> H2O2 + Methanamine + 3-Methoxy-4-hydroxyphenylglycolaldehyde  (cytosol)
   Genes: gnl_DSMZ_unitig_0_quiver_consensus_1225161_1226444
   KEGG R04894; MetaNetX MNXR109199

22. 3-Hydroxykynurenamine:oxygen oxidoreductase(deaminating)(flavin-containing), EC 1.4.3.4, 1.4.3.9
   O2 + 3-Hydroxykynurenamine -> H2O2 + NH3 + Quinoline-4,8-diol  (cytosol)
   Genes: gnl_DSMZ_unitig_0_quiver_consensus_1225161_1226444
   KEGG R04907; MetaNetX MNXR94907

23. 5-Hydroxykynurenamine:oxygen oxidoreductase(deaminating)(flavin-containing), EC 1.4.3.4, 1.4.3.9
   O2 + 5-Hydroxykynurenamine -> H2O2 + NH3 + Quinoline-4,6-diol  (cytosol)
   Genes: gnl_DSMZ_unitig_0_quiver_consensus_1225161_1226444

24. 3-Methylbutanol:NAD(P) oxidoreductase, EC 1.1.1.1
   NAD + Isoamyl alcohol <-> H+ + NADH + 3-Methylbutanal  (cytosol)
   Genes: gnl_DSMZ_unitig_0_quiver_consensus_2879521_2878382
   MetaNetX MNXR95720

25. 1-hydroxymethylnaphthalene:NAD+ oxidoreductase, EC 1.1.1.1
   NAD + 1-Naphthalenemethanol <-> H+ + NADH + 1-Naphthaldehyde  (cytosol)
   Genes: gnl_DSMZ_unitig_0_quiver_consensus_2879521_2878382
   KEGG R06917; MetaNetX MNXR110642

26. (2-naphthyl)methanol:NAD+ oxidoreductase, EC 1.1.1.1
   NAD + (2-Naphthyl)methanol <-> H+ + NADH + 2-Naphthaldehyde  (cytosol)
   Genes: gnl_DSMZ_unitig_0_quiver_consensus_2879521_2878382
   KEGG R06927; MetaNetX MNXR110652

27. Trichloroethanol:NAD+ oxidoreductase, EC 1.1.1.1
   H+ + NADH + Chloral hydrate -> H2O + NAD + Trichloroethanol  (cytosol)
   Genes: gnl_DSMZ_unitig_0_quiver_consensus_2879521_2878382
   KEGG R07105; MetaNetX MNXR110813

28. alcophosphamide:NAD+ oxidoreductase, EC 1.1.1.1
   H+ + NADH + Aldophosphamide <-> NAD + Alcophosphamide  (cytosol)
   Genes: gnl_DSMZ_unitig_0_quiver_consensus_2879521_2878382
   KEGG R08281; MetaNetX MNXR111836

29. 2-phenyl-1,3-propanediol monocarbamate:NAD+ oxidoreductase, EC 1.1.1.1
   NAD + 2-Phenyl-1,3-propanediol monocarbamate <-> H+ + NADH + 3-Carbamoyl-2-phenylpropionaldehyde  (cytosol)
   Genes: gnl_DSMZ_unitig_0_quiver_consensus_2879521_2878382
   KEGG R08306; MetaNetX MNXR111858

30. 4-hydroxy-5-phenyltetrahydro-1,3-oxazin-2-one:NAD+ oxidoreductase, EC 1.1.1.1
   NAD + 4-Hydroxy-5-phenyltetrahydro-1,3-oxazin-2-one <-> H+ + NADH + 5-Phenyl-1,3-oxazinane-2,4-dione  (cytosol)
   Genes: gnl_DSMZ_unitig_0_quiver_consensus_2879521_2878382
   KEGG R08310; MetaNetX MNXR111862

31. didemethylcitalopram:oxygen oxidoreductase(deaminating)(flavin-containing), EC 1.4.3.4, 1.4.3.9
   H2O + O2 + Didemethylcitalopram -> H2O2 + NH3 + Citalopram aldehyde  (cytosol)
   Genes: gnl_DSMZ_unitig_0_quiver_consensus_1225161_1226444
   KEGG R08348; MetaNetX MNXR97217

32. Citalopram:oxygen oxidoreductase(deaminating)(flavin-containing), EC 1.4.3.4, 1.4.3.9
   H2O + O2 + Citalopram -> H2O2 + Citalopram aldehyde + (CH3)2NH  (cytosol)
   Genes: gnl_DSMZ_unitig_0_quiver_consensus_1225161_1226444
   KEGG R08346; MetaNetX MNXR111897

33. Demethylcitalopram:oxygen oxidoreductase(deaminating)(flavin-containing), EC 1.4.3.4, 1.4.3.9
   H2O + O2 + Demethylcitalopram -> H2O2 + Methanamine + Citalopram aldehyde  (cytosol)
   Genes: gnl_DSMZ_unitig_0_quiver_consensus_1225161_1226444
   KEGG R08347; MetaNetX MNXR111898

34. trans-3-Chloro-2-propene-1-ol:NAD+ oxidoreductase, EC 1.1.1.1
   NAD + trans-3-Chloro-2-propene-1-ol <-> H+ + NADH + 3-Chloroallyl aldehyde  (cytosol)
   Genes: gnl_DSMZ_unitig_0_quiver_consensus_2879521_2878382
   KEGG R05233; MetaNetX MNXR109409

35. cis-3-Chloro-2-propene-1-ol:NAD+ oxidoreductase, EC 1.1.1.1
   NAD + cis-3-Chloro-2-propene-1-ol <-> H+ + NADH + cis-3-Chloroallyl aldehyde  (cytosol)
   Genes: gnl_DSMZ_unitig_0_quiver_consensus_2879521_2878382
   KEGG R05234; MetaNetX MNXR109410

Genes: gnl_DSMZ_unitig_0_quiver_consensus_2879521_2878382, gnl_DSMZ_unitig_0_quiver_consensus_3015558_3014731, gnl_DSMZ_unitig_0_quiver_consensus_3145534_3146394, gnl_DSMZ_unitig_0_quiver_consensus_251566_252099, gnl_DSMZ_unitig_0_quiver_consensus_1225161_1226444, gnl_DSMZ_unitig_0_quiver_consensus_2871294_2872535